Lysine metabolism in Cutibacterium acnes HL050PA2
Subsystem of AGORA2 Cutibacterium acnes HL050PA2, a genome-scale metabolic model of Cutibacterium acnes HL050PA2, version 2.01. It holds 14 reactions and 17 genes.

1. Lysine biosynthesis AAA pathway 2/AcetylCoA to Lysine (ACCOALYS2)
   N2-Acetyl-L-aminoadipyl-delta-phosphate + NADPH -> N2-Acetyl-L-aminoadipate semialdehyde + NADP+ + phosphate  (cytosol)
   Genes: WP_002531683.1 or HMPREF9599_RS08260
   MetaNetX MNXR22677

2. N2-(D-1-carboxylethyl)-L-lysine:NADP+ oxidoreductase (L-lysine-forming) (CELYSOR)
   H2O + Lysopine + NADP+ <-> H+ + L-lysine + NADPH + Pyruvate  (cytosol)
   Genes: WP_002513043.1 or HMPREF9599_RS08255

3. 4-hydroxy-tetrahydrodipicolinate synthase (4HTHDS)
   L-Aspartate 4-semialdehyde + Pyruvate <-> 4-hydroxy-tetrahydrodipicolinate + H2O + H+  (cytosol)
   Genes: 765101.3.2218.peg or 765101.3.2321.peg

4. 4-hydroxy-tetrahydrodipicolinate reductase (4HTHDR)
   4-hydroxy-tetrahydrodipicolinate + H+ + NADH <-> H2O + NAD+ + 2,3,4,5-Tetrahydrodipicolinate  (cytosol)
   Genes: 765101.3.1085.peg

5. L,L-diaminopimelate aminotransferase (26DAPLLAT), EC 2.6.1.83
   LL-2,6-Diaminoheptanedioate + 2-Oxoglutarate <-> L-glutamate + H2O + H+ + 2,3,4,5-Tetrahydrodipicolinate  (cytosol)
   Genes: 765101.3.326.peg
   MetaNetX MNXR33992

6. succinyldiaminopimelate transaminase (SDPTA), EC 2.6.1.17
   2-Oxoglutarate + N-Succinyl-LL-2,6-diaminoheptanedioate <-> L-glutamate + N-Succinyl-2-L-amino-6-oxoheptanedioate  (cytosol)
   Genes: 765101.3.2232_9.peg
   MetaNetX MNXR32377

7. 2,3,4,5-Tetrahydrodipicolinate:NAD+ oxidoreductase (THDPOR)
   NAD+ + 2,3,4,5-Tetrahydrodipicolinate <-> 2,3-Dihydrodipicolinate + H+ + NADH  (cytosol)
   Genes: WP_002512625.1

8. dihydrodipicolinate reductase (NADPH) (DHDPRy), EC 1.3.1.26
   2,3-Dihydrodipicolinate + H+ + NADPH -> NADP+ + 2,3,4,5-Tetrahydrodipicolinate  (cytosol)
   Genes: WP_002512625.1
   MetaNetX MNXR1556

9. tetrahydrodipicolinate succinylase (THDPS), EC 2.3.1.117
   H2O + Succinyl-CoA + 2,3,4,5-Tetrahydrodipicolinate -> CoA + N-Succinyl-2-L-amino-6-oxoheptanedioate  (cytosol)
   Genes: 765101.3.2230.peg
   MetaNetX MNXR5036

10. N-acetyl-L,L-diaminopimelate deacetylase (DAPDA), EC 3.5.1.47
   H2O + N6-Acetyl-LL-2,6-diaminoheptanedioate <-> LL-2,6-Diaminoheptanedioate + Acetate  (cytosol)
   Genes: 765101.3.1845_17.peg
   MetaNetX MNXR6536

11. diaminopimelate epimerase (DAPE), EC 5.1.1.7
   LL-2,6-Diaminoheptanedioate <-> meso-2,6-Diaminoheptanedioate  (cytosol)
   Genes: HMPREF9599_RS02330 or WP_002513698.1
   MetaNetX MNXR1432

12. diaminopimelate decarboxylase (DAPDC), EC 4.1.1.20
   meso-2,6-Diaminoheptanedioate + H+ -> CO2 + L-lysine  (cytosol)
   Genes: 765101.3.2266_21.peg
   MetaNetX MNXR1430

13. succinyl-diaminopimelate desuccinylase (SDPDS), EC 3.5.1.18
   H2O + N-Succinyl-LL-2,6-diaminoheptanedioate -> LL-2,6-Diaminoheptanedioate + Succinate  (cytosol)
   Genes: 765101.3.2224.peg
   MetaNetX MNXR4792

14. rxn01421 (r0396)
   2-oxoadipate(2-) + NAD+ + Ammonium <-> 2-aminomuconate(2-) + H2O + H+ + NADH  (cytosol)
   Genes: WP_032501756.1